A KEGG organism pathway
Organism: Pandoraea sp. XJJ-1 (Prokaryotes > Bacteria > Betaproteobacteria > Pandoraea)
Genes are placed on KEGG's reference pathway by orthology. The organism may not use every step.
Only part of this genome's gene assignments is listed here.

Reactions
GDP-mannose => GDP-4-dehydro-6-deoxy-D-mannose. GDP-mannose <=> GDP-4-dehydro-6-deoxy-D-mannose + H2O (R00888, EC 4.2.1.47). Catalysed by GDPmannose 4,6-dehydratase: gmd (OYT13_23725).
D-Fructose 1,6-bisphosphate <=> D-Glyceraldehyde 3-phosphate. D-Fructose 1,6-bisphosphate <=> Glycerone phosphate + D-Glyceraldehyde 3-phosphate (R01068, EC 4.1.2.13). Catalysed by fructose-bisphosphate aldolase, class II: fba (OYT13_18075).
D-Glyceraldehyde 3-phosphate <=> Glycerone phosphate (R01015, EC 5.3.1.1). Catalysed by triosephosphate isomerase (TIM): tpiA (OYT13_08455).
D-Fructose 1-phosphate <=> Glycerone phosphate + D-Glyceraldehyde (R02568, EC 4.1.2.13). Catalysed by fructose-bisphosphate aldolase, class II: fba.
2,4-Diketo-3-deoxy-L-fuconate => (S)-Lactate. 2,4-Diketo-3-deoxy-L-fuconate + H2O <=> (S)-Lactate + Pyruvate (R10691, EC 3.7.1.26). Catalysed by 2,4-didehydro-3-deoxy-L-rhamnonate hydrolase: OYT13_12360.

The pathway described above: Fructose and mannose metabolism - Pandoraea sp. XJJ-1
KEGG pathway panx00051
Class: Metabolism > Carbohydrate metabolism
